Mada85 (Talon-Jost/SynCom): L-tryptophan degradation I (via anthranilate)
Organism: an organism or community that the file does not name
9 reactions and 2 genes.

- O2 + L-Tryptophan -> N-Formylkynurenine in the cytosol. L-tryptophan:oxygen 2,3-oxidoreductase (decyclizing) (EC 1.13.11.11, 1.13.11.52), encoded by gnl_DSMZ_unitig_0_quiver_consensus_1229101_1228292. KEGG R00678; MetaNetX MNXR104944.
- H2O + N-Formylkynurenine -> H+ + L-Alanine + Formylanthranilate in the cytosol. Formylkynurenine hydrolase (EC 3.7.1.3), encoded by gnl_DSMZ_unitig_0_quiver_consensus_1228262_1227066. KEGG R03936; MetaNetX MNXR108539.
- H2O + L-Kynurenine -> H+ + L-Alanine + Anthranilate in the cytosol. L-Kynurenine hydrolase (EC 3.7.1.3), encoded by gnl_DSMZ_unitig_0_quiver_consensus_1228262_1227066. KEGG R00987; MetaNetX MNXR100946.
- H2O + 3-Hydroxy-L-kynurenine -> H+ + L-Alanine + 3-Hydroxyanthranilate in the cytosol. 3-Hydroxy-L-kynurenine hydrolase (EC 3.7.1.3), encoded by gnl_DSMZ_unitig_0_quiver_consensus_1228262_1227066. KEGG R02668; MetaNetX MNXR100656.
- O2 + 5-Hydroxy-L-tryptophan -> 5-Hydroxy-N-formylkynurenine in the cytosol. 5-hydroxy-L-tryptophan:oxygen 2,3-dioxygenase (indole-decyclizing) (EC 1.13.11.11, 1.13.11.52), encoded by gnl_DSMZ_unitig_0_quiver_consensus_1229101_1228292. MetaNetX MNXR107677.
- O2 + Serotonin -> Formyl-5-hydroxykynurenamine in the cytosol. 5-hydroxytryptamine:oxygen 2,3-dioxygenase (indole-decyclizing) (EC 1.13.11.11, 1.13.11.52), encoded by gnl_DSMZ_unitig_0_quiver_consensus_1229101_1228292. KEGG R02909; MetaNetX MNXR107819.
- O2 + Melatonin -> Formyl-N-acetyl-5-methoxykynurenamine in the cytosol. melatonin:oxygen 2,3-dioxygenase (indole-decyclizing) (EC 1.13.11.11, 1.13.11.52), encoded by gnl_DSMZ_unitig_0_quiver_consensus_1229101_1228292. KEGG R03628; MetaNetX MNXR108308.
- O2 + D-Tryptophan -> N-Formyl-D-kynurenine in the cytosol. D-tryptophan:oxygen 2,3-oxidoreductase (decyclizing) (EC 1.13.11.11, 1.13.11.52), encoded by gnl_DSMZ_unitig_0_quiver_consensus_1229101_1228292. KEGG R07362; MetaNetX MNXR111023.
- H2O + 3-Hydroxykynurenine -> H+ + L-Alanine + 3-Hydroxyanthranilate in the cytosol. Kynureninase (EC 3.7.1.3), encoded by gnl_DSMZ_unitig_0_quiver_consensus_1228262_1227066.